Helicobacter_pylori_26695_SEED_model (yw595/SEED): Deoxyribose and Deoxynucleoside Catabolism
Organism: Helicobacter pylori 26695
4 reactions and 2 genes.

1. Deoxyadenosine:orthophosphate ribosyltransferase (rxn01859), EC 2.4.2.4
   Phosphate + H+ + Deoxyadenosine <=> Adenine + deoxyribose-1-phosphate  (cytosol)
   Genes: peg.1165

2. 2-Deoxy-D-ribose 1-phosphate 1,5-phosphomutase (rxn01986), EC 5.4.2.7
   deoxyribose-1-phosphate <=> deoxyribose-5-phosphate  (cytosol)
   Genes: peg.1166

3. Deoxyguanosine:orthophosphate ribosyltransferase (rxn01446), EC 2.4.2.4
   Phosphate + H+ + Deoxyguanosine <=> Guanine + deoxyribose-1-phosphate  (cytosol)
   Genes: peg.1165

4. D-Ribose 1,5-phosphomutase (rxn00778), EC 5.4.2.7
   Ribose 1-phosphate <=> ribose-5-phosphate  (cytosol)
   Genes: peg.1166

Genes: peg.1165, peg.1166